AGORA2 Escherichia coli 179550: Butanoate metabolism
Organism: Escherichia coli 179550
9 reactions and 8 genes.

reaction | equation | compartment | EC | gene rule | PMID
(S)-3-Hydroxybutanoyl-coa[c] 3-epimerase | (S)-3-hydroxybutanoyl-CoA(4-) ⇌ (R)-3-hydroxybutanoyl-CoA(4-) | cytosol | 5.1.2.3 | (EC179550_RS23150 or EC179550_RS14755) or (EC179550_RS14755 or EC179550_RS23150) | -
Acetyl-CoA:acetoacetyl-CoA transferase, reversible | Acetoacetyl-CoA + Acetate ⇌ Acetoacetate + Acetyl-CoA | cytosol | 2.8.3.8 | EC179550_RS11520 and EC179550_RS11520 | -
(R)-3-Hydroxybutanoate:NAD+ oxidoreductase | (R)-3-hydroxybutyrate + NAD+ ⇌ Acetoacetate + H+ + NADH | cytosol | 1.1.1.30 | EC179550_RS16685 | -
Acetyl-CoA:butyrate-CoA transferase, reversible | Acetate + Butanoyl-CoA ⇌ Acetyl-CoA + Butyrate | cytosol | 2.8.3.8 | EC179550_RS11520 and EC179550_RS11520 | -
glutaryl-CoA dehydrogenase | FAD + glutaryl-CoA(5-) + H+ → crotonoyl-CoA(4-) + CO2 + FADH2 | cytosol | 1.3.8.6 | - | -
acyl-CoA dehydrogenase (butanoyl-CoA) | crotonoyl-CoA(4-) + H+ + NADH ⇌ Butanoyl-CoA + NAD+ | cytosol | 1.3.8.1 | EC179550_RS03585 | -
malate decarboxylating oxidoreductase (decarboxylating) | D-Malate + NAD+ → CO2 + NADH + Pyruvate | cytosol | 1.1.1.83 | EC179550_RS12095 and EC179550_RS12095 | -
succinate-semialdehyde dehydrogenase (NAD), reversible | H2O + NAD+ + Succinic semialdehyde ⇌ 2 H+ + NADH + Succinate | cytosol | 1.2.1.16, 1.2.1.24 | EC179550_RS10665 | -
succinate-semialdehyde dehydrogenase (NADP), reversible | H2O + NADP+ + Succinic semialdehyde ⇌ 2 H+ + NADPH + Succinate | cytosol | 1.2.1.16 | EC179550_RS16295 | -

Genes: EC179550_RS23150, EC179550_RS14755, EC179550_RS11520, EC179550_RS03585, EC179550_RS16685, EC179550_RS12095, EC179550_RS10665, EC179550_RS16295